AGORA2 Escherichia coli MS 146 1: Geraniol degradation
Organism: Escherichia coli MS 146 1
4 reactions and 8 genes.

- Geranyl diphosphate + Water <-> (3R)-Linalool + Diphosphate in the cytosol. geranyl-diphosphate diphosphate-lyase [(3R)-linalool-forming], encoded by HMPREF9543_RS21110 or WP_000424181.1.
- Water + Nicotinamide adenine dinucleotide + trans-Citral <-> Geranic acid + 2 proton + Nicotinamide adenine dinucleotide - reduced in the cytosol. geranial:NAD+ oxidoreductase, encoded by WP_000799956.1 or HMPREF9543_RS11095.
- 3-Hydroxy-5-methylhex-4-enoyl-CoA + Nicotinamide adenine dinucleotide <-> 5-Methyl-3-oxo-4-hexenoyl-CoA + proton + Nicotinamide adenine dinucleotide - reduced in the cytosol. 3-hydroxy-5-methylhex-4-enoyl-CoA:NAD+ oxidoreductase, encoded by HMPREF9543_RS04220 or HMPREF9543_RS10220.
- 3-Hydroxy-3-(4-methylpent-3-en-1-yl)glutaryl-CoA <-> 7-Methyl-3-oxo-6-octenoyl-CoA + Acetate in the cytosol. 3-hydroxy-3-(4-methylpent-3-en-1-yl)glutaryl-CoA acetate-lyase, encoded by WP_000224714.1 or HMPREF9543_RS14975.